# Arginine and proline metabolism - Bacillus spizizenii TU-B-10
KEGG pathway bst00330
Organism: Bacillus spizizenii TU-B-10 (Prokaryotes > Bacteria > Bacilli > Bacillus)
The steps and any description are KEGG's general ones. This genome's genes are matched to them by orthology.
Class: Metabolism > Amino acid metabolism

## Polyamine biosynthesis, arginine => agmatine => putrescine => spermidine (module M00133, complete in this genome)
1) L-Arginine => Agmatine. L-Arginine <=> Agmatine + CO2 (R00566, EC 4.1.1.19). Catalysed by arginine decarboxylase: GYO_1804.
2) Agmatine => Putrescine. Agmatine + H2O <=> Putrescine + Urea (R01157, EC 3.5.3.11). Catalysed by agmatinase: speB (GYO_4133).
3) New starting compound: S-Adenosyl-L-methionine => S-Adenosylmethioninamine. S-Adenosyl-L-methionine + H+ <=> S-Adenosylmethioninamine + CO2 (R00178, EC 4.1.1.50). Catalysed by S-adenosylmethionine decarboxylase: speD (GYO_3151).
4) S-Adenosylmethioninamine + Putrescine => Spermidine. S-Adenosylmethioninamine + Putrescine <=> 5'-Methylthioadenosine + Spermidine (R01920, EC 2.5.1.16). Catalysed by spermidine synthase: speE (GYO_4134).

## Proline metabolism (module M00972, complete in this genome)
1) L-Ornithine <=> L-Glutamate 5-semialdehyde. L-Ornithine + 2-Oxoglutarate <=> L-Glutamate 5-semialdehyde + L-Glutamate (R00667, EC 2.6.1.13). Catalysed by ornithine--oxo-acid transaminase: rocD (GYO_4443).
2) L-Glutamate 5-semialdehyde <=> (S)-1-Pyrroline-5-carboxylate. L-Glutamate 5-semialdehyde <=> (S)-1-Pyrroline-5-carboxylate + H2O (R03314). Non-enzymatic.
3) (S)-1-Pyrroline-5-carboxylate <=> L-Proline. L-Proline + NAD+ <=> (S)-1-Pyrroline-5-carboxylate + NADH + H+ (R01248, EC 1.5.1.2). Catalysed by pyrroline-5-carboxylate reductase: proG (GYO_1610), proH (GYO_2219), proI (GYO_2623). Alternatively: L-Proline + NADP+ <=> (S)-1-Pyrroline-5-carboxylate + NADPH + H+ (R01251, EC 1.5.1.2). Catalysed by pyrroline-5-carboxylate reductase: proG, proH, proI.
4) L-Proline => (S)-1-Pyrroline-5-carboxylate. L-Proline + Quinone <=> (S)-1-Pyrroline-5-carboxylate + Hydroquinone (R01253, EC 1.5.5.2). Catalysed by proline dehydrogenase: GYO_0525, GYO_3588.

## Proline biosynthesis, glutamate => proline (module M00015, complete in this genome)
1) L-Glutamate => L-Glutamyl 5-phosphate. ATP + L-Glutamate <=> ADP + L-Glutamyl 5-phosphate (R00239, EC 2.7.2.11). Catalysed by glutamate 5-kinase: proB (GYO_1631), proJ (GYO_2218).
2) L-Glutamyl 5-phosphate => L-Glutamate 5-semialdehyde. L-Glutamate 5-semialdehyde + Orthophosphate + NADP+ <=> L-Glutamyl 5-phosphate + NADPH + H+ (R03313, EC 1.2.1.41). Catalysed by glutamate-5-semialdehyde dehydrogenase: proA (GYO_1632).
3) L-Glutamate 5-semialdehyde <=> (S)-1-Pyrroline-5-carboxylate. L-Glutamate 5-semialdehyde <=> (S)-1-Pyrroline-5-carboxylate + H2O (R03314). Non-enzymatic.
4) (S)-1-Pyrroline-5-carboxylate <=> L-Proline. Reaction R01251 (proG, proH, proI), as in step 3 of module M00972.

## Further reactions
* N4-Acetylaminobutanal => 4-Acetamidobutanoate. N4-Acetylaminobutanal + NAD+ + H2O <=> 4-Acetamidobutanoate + NADH + H+ (R05050, EC 1.2.1.3). Catalysed by aldehyde dehydrogenase (NAD+): GYO_2333, GYO_4287, GYO_4393.
* L-Glutamate 5-semialdehyde => L-Glutamate. L-Glutamate 5-semialdehyde + NADP+ + H2O <=> L-Glutamate + NADPH + H+ (R13148, EC 1.2.1.88). Catalysed by 1-pyrroline-5-carboxylate dehydrogenase: pruA (GYO_4164).
* L-Arginine => L-Ornithine. L-Arginine + H2O <=> L-Ornithine + Urea (R00551, EC 3.5.3.1). Catalysed by arginase: rocF (GYO_4441).
* N(omega)-Hydroxyarginine => Nitric oxide. 2 N(omega)-Hydroxyarginine + Reduced flavodoxin + 2 Oxygen <=> 2 L-Citrulline + 2 Nitric oxide + Oxidized flavodoxin + 2 H2O (R11713, EC 1.14.14.47). Catalysed by nitric-oxide synthase, bacterial: GYO_1029.
* L-Arginine => N(omega)-Hydroxyarginine. 2 L-Arginine + 2 Reduced flavodoxin + 2 Oxygen <=> 2 N(omega)-Hydroxyarginine + 2 Oxidized flavodoxin + 2 H2O (R11712, EC 1.14.14.47). Catalysed by nitric-oxide synthase, bacterial: GYO_1029.
* 4-Aminobutyraldehyde => 4-Aminobutanoate. 4-Aminobutyraldehyde + NADP+ + H2O <=> 4-Aminobutanoate + NADPH + H+ (R01986, EC 1.2.1.3). Catalysed by aldehyde dehydrogenase (NAD+): GYO_2333, GYO_4287, GYO_4393.
* 4-Aminobutyraldehyde => 4-Aminobutanoate. 4-Aminobutyraldehyde + NAD+ + H2O <=> 4-Aminobutanoate + NADH + H+ (R02549, EC 1.2.1.3). Catalysed by aldehyde dehydrogenase (NAD+): GYO_2333, GYO_4287, GYO_4393.
* Putrescine => N-Acetylputrescine. Acetyl-CoA + Putrescine <=> CoA + N-Acetylputrescine (R01154, EC 2.3.1.57). Catalysed by diamine N-acetyltransferase: GYO_2905.
* L-Glutamate 5-semialdehyde => L-Glutamate. L-Glutamate 5-semialdehyde + NAD+ + H2O <=> L-Glutamate + NADH + H+ (R00245, EC 1.2.1.88). Catalysed by 1-pyrroline-5-carboxylate dehydrogenase: pruA.
* (S)-1-Pyrroline-5-carboxylate => L-Glutamate. (S)-1-Pyrroline-5-carboxylate + NAD+ + 2 H2O <=> L-Glutamate + NADH + H+ (R00707, EC 1.2.1.88). Catalysed by 1-pyrroline-5-carboxylate dehydrogenase: pruA.
* L-1-Pyrroline-3-hydroxy-5-carboxylate => Hydroxyproline. Hydroxyproline + NAD+ <=> L-1-Pyrroline-3-hydroxy-5-carboxylate + NADH + H+ (R03291, EC 1.5.1.2). Catalysed by pyrroline-5-carboxylate reductase: proG, proH, proI.
* L-1-Pyrroline-3-hydroxy-5-carboxylate => Hydroxyproline. Hydroxyproline + NADP+ <=> L-1-Pyrroline-3-hydroxy-5-carboxylate + NADPH + H+ (R03293, EC 1.5.1.2). Catalysed by pyrroline-5-carboxylate reductase: proG, proH, proI.
* L-4-Hydroxyglutamate semialdehyde => L-erythro-4-Hydroxyglutamate. L-erythro-4-Hydroxyglutamate + NADH + H+ <=> L-4-Hydroxyglutamate semialdehyde + NAD+ + H2O (R05051, EC 1.2.1.88). Catalysed by 1-pyrroline-5-carboxylate dehydrogenase: pruA.
* L-erythro-4-Hydroxyglutamate => (4R)-4-Hydroxy-2-oxoglutarate. L-erythro-4-Hydroxyglutamate + 2-Oxoglutarate <=> (4R)-4-Hydroxy-2-oxoglutarate + L-Glutamate (R05052, EC 2.6.1.1). Catalysed by aspartate aminotransferase: aspB (GYO_2463); aspartate aminotransferase: GYO_1248.
* L-erythro-4-Hydroxyglutamate => (4R)-4-Hydroxy-2-oxoglutarate. D-Aspartate + (4R)-4-Hydroxy-2-oxoglutarate <=> Oxaloacetate + L-erythro-4-Hydroxyglutamate (R05053, EC 2.6.1.21). Catalysed by D-alanine transaminase: dat (GYO_1258).
* L-1-Pyrroline-3-hydroxy-5-carboxylate => L-erythro-4-Hydroxyglutamate. L-1-Pyrroline-3-hydroxy-5-carboxylate + NAD+ + 2 H2O <=> L-erythro-4-Hydroxyglutamate + NADH + H+ (R04444, EC 1.2.1.88). Catalysed by 1-pyrroline-5-carboxylate dehydrogenase: pruA.
* L-1-Pyrroline-3-hydroxy-5-carboxylate => L-erythro-4-Hydroxyglutamate. L-1-Pyrroline-3-hydroxy-5-carboxylate + NADP+ + 2 H2O <=> L-erythro-4-Hydroxyglutamate + NADPH + H+ (R04445, EC 1.2.1.88). Catalysed by 1-pyrroline-5-carboxylate dehydrogenase: pruA.
* Peptide => L-Proline. Peptide + H2O <=> L-Proline + Peptide (R00135, EC 3.4.11.5). Catalysed by proline iminopeptidase: GYO_0582.

## Other genes on the map
* GYO_2300: amine oxidase, flavin-containing [K03334; EC 1.4.3.2]

## Modules complete in this genome
* Polyamine biosynthesis, arginine => agmatine => putrescine => spermidine (M00133)
* Proline biosynthesis, glutamate => proline (M00015)
* Proline degradation, proline => glutamate (M00970)
* Proline metabolism (M00972)
